A KEGG organism pathway
Organism: Maribacter sp. MJ134 (Prokaryotes > Bacteria > Bacteroidota > Maribacter)
Derived from the reference map by orthology, which does not show that the pathway is active here.
Only part of this genome's gene assignments is listed here.

Reaction sequence 1 (genes listed for only part of it)
(1) D-Galactose <=> alpha-D-Galactose (R10619, EC 5.1.3.3). Catalysed by aldose 1-epimerase: EJ994_07830.
(2) alpha-D-Galactose => alpha-D-Galactose 1-phosphate. ATP + alpha-D-Galactose <=> ADP + alpha-D-Galactose 1-phosphate (R01092, EC 2.7.1.6). Catalysed by galactokinase: galK (EJ994_05380).
(3) alpha-D-Galactose 1-phosphate + UDP-glucose <=> UDP-alpha-D-galactose + D-Glucose 1-phosphate. Reaction R00955.
(4) UDP-alpha-D-galactose <=> UDP-glucose. UDP-glucose <=> UDP-alpha-D-galactose (R00291, EC 5.1.3.2). Catalysed by UDP-glucose 4-epimerase: galE (EJ994_10125).

Further reactions
* D-Tagatose 6-phosphate <=> D-Tagatose 1,6-bisphosphate. D-Tagatose 6-phosphate + ATP <=> D-Tagatose 1,6-bisphosphate + ADP (R03236, EC 2.7.1.11). Catalysed by 6-phosphofructokinase 1: pfkA (EJ994_06705).
* D-Tagatose 6-phosphate <=> D-Tagatose 1,6-bisphosphate. CTP + D-Tagatose 6-phosphate <=> CDP + D-Tagatose 1,6-bisphosphate (R03237, EC 2.7.1.11). Catalysed by 6-phosphofructokinase 1: pfkA.
* D-Tagatose 6-phosphate <=> D-Tagatose 1,6-bisphosphate. UTP + D-Tagatose 6-phosphate <=> UDP + D-Tagatose 1,6-bisphosphate (R03238, EC 2.7.1.11). Catalysed by 6-phosphofructokinase 1: pfkA.
* D-Tagatose 6-phosphate <=> D-Tagatose 1,6-bisphosphate. ITP + D-Tagatose 6-phosphate <=> IDP + D-Tagatose 1,6-bisphosphate (R03239, EC 2.7.1.11). Catalysed by 6-phosphofructokinase 1: pfkA.
* D-Galactose => D-Galactonate. D-Galactose + Oxygen + H2O <=> D-Galactonate + Hydrogen peroxide (R01098, EC 1.1.3.9). Catalysed by galactose oxidase: EJ994_02250.
* Lactose => alpha-D-Glucose + D-Galactose. Lactose + H2O <=> alpha-D-Glucose + D-Galactose (R01678, EC 3.2.1.23). Catalysed by beta-galactosidase: EJ994_10405.
* Galactan => D-Galactose. Galactan + H2O <=> D-Galactose + Galactan (R01105, EC 3.2.1.23). Catalysed by beta-galactosidase: EJ994_10405.
* Sucrose => D-Glucose + D-Fructose. Sucrose + H2O <=> D-Fructose + D-Glucose (R00801, EC 3.2.1.10, 3.2.1.20). Catalysed by oligo-1,6-glucosidase: EJ994_02150; alpha-glucosidase: EJ994_02215.
* D-Glucose 1-phosphate <=> alpha-D-Glucose 6-phosphate (R00959, EC 5.4.2.2). Catalysed by phosphoglucomutase: EJ994_03320.

The pathway described above: Galactose metabolism - Maribacter sp. MJ134
KEGG pathway mare00052
Class: Metabolism > Carbohydrate metabolism
